Cardiolipin Biosynthesis CL(13:0/i-14:0/i-17:0/i-24:0) (SMP0272076)

Organism: Mus musculus
Category: Metabolite Pathway / Metabolic

Summary
Cardiolipin (CL) is an important component of the inner mitochondrial membrane where it constitutes about 20% of the total lipid composition. It is essential for the optimal function of numerous enzymes that are involved in mitochondrial energy metabolism (Wikipedia). Cardiolipin biosynthesis occurs mainly in the mitochondria, but there also exists an alternative synthesis route for CDP-diacylglycerol that takes place in the endoplasmic reticulum. This second route may supplement this pathway. All membrane-localized enzymes are coloured dark green in the image. First, dihydroxyacetone phosphate (or glycerone phosphate) from glycolysis is used by the cytosolic enzyme glycerol-3-phosphate dehydrogenase [NAD(+)] to synthesize sn-glycerol 3-phosphate. Second, the mitochondrial outer membrane enzyme glycerol-3-phosphate acyltransferase esterifies an acyl-group to the sn-1 position of sn-glycerol 3-phosphate to form 1-acyl-sn-glycerol 3-phosphate (lysophosphatidic acid or LPA). Third, the enzyme 1-acyl-sn-glycerol-3-phosphate acyltransferase converts LPA into phosphatidic acid (PA or 1,2-diacyl-sn-glycerol 3-phosphate) by esterifying an acyl-group to the sn-2 position of the glycerol backbone. PA is then transferred to the inner mitochondrial membrane to continue cardiolipin synthesis. Fourth, magnesium-dependent phosphatidate cytidylyltransferase catalyzes the conversion of PA into CDP-diacylglycerol. Fifth, CDP-diacylglycerol--glycerol-3-phosphate 3-phosphatidyltransferase synthesizes phosphatidylglycerophosphate (PGP). Sixth, phosphatidylglycerophosphatase and protein-tyrosine phosphatase dephosphorylates PGP to form phosphatidylglycerol (PG). Last, cardiolipin synthase catalyzes the synthesis of cardiolipin by transferring a phosphatidyl group from a second CDP-diacylglycerol to PG. It requires a divalent metal cation cofactor.

References
PMID 3027100, PMID 3755721, PMID 3015943, PMID 1721057, PMID 16682971, PMID 16141072